One subsystem of ecoli_WT_Glc (lasillje/MSC-Thermo), a genome-scale metabolic model of an organism or community that the file does not name: 4 reactions.
The model file names no subsystems; reactions are grouped by the subsystem or pathway that their identifiers have in BiGG, VMH, KEGG or MetaCyc, so a group may be only a fragment of its pathway.

reaction | equation | compartment | EC | gene rule | PMID
L-arginine transport via ABC system | arg-L [extracellular space] + 2 ATP C10H12N5O13P3 [cytosol] + 2 H2O [cytosol] + 3 H+ [cytosol] + 4 charge [cytosol] <=> arg-L [cytosol] + 2 ADP C10H12N5O10P2 [cytosol] + 2 Phosphate [cytosol] + 5 H+ [extracellular space] + 4 charge [extracellular space] | several | 3.6.3.21 | - | -
L-asparagine transport via ABC system | asn-L [extracellular space] + 2 ATP C10H12N5O13P3 [cytosol] + 2 H2O [cytosol] + 2 H+ [extracellular space] + 2 charge [extracellular space] <=> asn-L [cytosol] + 2 ADP C10H12N5O10P2 [cytosol] + 2 Phosphate [cytosol] + 4 H+ [cytosol] + 2 charge [cytosol] | several | - | - | -
L-lysine transport via ABC system | lys-L [extracellular space] + 2 ATP C10H12N5O13P3 [cytosol] + 2 H2O [cytosol] + 3 H+ [cytosol] + 4 charge [cytosol] => lys-L [cytosol] + 2 ADP C10H12N5O10P2 [cytosol] + 2 Phosphate [cytosol] + 5 H+ [extracellular space] + 4 charge [extracellular space] | several | 3.6.3.21 | - | -
L-threonine transport via ABC system | thr-L [extracellular space] + 2 ATP C10H12N5O13P3 [cytosol] + 2 H2O [cytosol] + H+ [extracellular space] + charge [extracellular space] <=> thr-L [cytosol] + 2 ADP C10H12N5O10P2 [cytosol] + 2 Phosphate [cytosol] + 3.1475 H+ [cytosol] + charge [cytosol] | several | - | - | -

Subsystem: ATP-driven transport